SRR9219923.asm1 (Gibbons-Lab/2021_microbiome_course_data): Lipid Metabolism
Organism: an organism or community that the file does not name
7 reactions and 4 genes.
The model file names no subsystems; reactions are grouped by the subsystem or pathway that their identifiers have in BiGG, VMH, KEGG or MetaCyc, so a group may be only a fragment of its pathway.

reaction | equation | compartment | EC | gene rule | PMID
Glycerate kinase | ATP + (R)-Glycerate => 3-Phospho-D-glycerate + ADP + H+ | cytosol | - | k141_293_24 | -
Glycerophosphodiester phosphodiesterase (Glycerophosphocholine) | Sn-Glycero-3-phosphocholine + H2O => Choline + Glycerol 3-phosphate + H+ | extracellular space | - | k141_54_15 | -
Glycerophosphodiester phosphodiesterase (Glycerophosphoethanolamine) | Glycerophosphoglycerol + H2O => Glycerol 3-phosphate + Glycerol + H+ | extracellular space | - | k141_54_15 | -
Glycerophosphodiester phosphodiesterase (Glycerophosphoserine) | Glycerophosphoserine + H2O => Glycerol 3-phosphate + H+ + L-Serine | extracellular space | - | k141_54_15 | -
Glycerophosphodiester phosphodiesterase (Glycerophosphoglycerol) | Glycerophosphoglycerol [extracellular space] + H2O [cytosol] => Glycerol 3-phosphate [cytosol] + Glycerol [cytosol] + H+ [cytosol] | several | - | k141_54_15 | -
Glycerol kinase (reversible) | ATP + Glycerol => ADP + Glycerol 3-phosphate + H+ | cytosol | - | k141_212_31 | -
NAD diphosphatase, peroxisomal | H2O + NAD+ <=> AMP + NMN + 2 H+ | cytosol | - | k141_87_63 | -